One subsystem of filtered-Reactions.tbl (DriesClose/Validation-PaRMMoSaHN), a genome-scale metabolic model of an organism or community that the file does not name: 20 reactions and 7 genes.

1. 2-phospho-D-glycerate hydro-lyase (phosphoenolpyruvate-forming), EC 4.2.1.11
   2-Phospho-D-glycerate <=> H2O + Phosphoenolpyruvate  (cytosol)
   Genes: KMAKEL_01770 or KMAKEL_20325

2. ATP:pyruvate 2-O-phosphotransferase, EC 2.7.1.40
   H+ + ADP + Phosphoenolpyruvate => Pyruvate + ATP  (cytosol)
   Genes: KMAKEL_13510

3. GTP:pyruvate 2-O-phosphotransferase, EC 2.7.1.40
   H+ + Phosphoenolpyruvate + GDP => Pyruvate + GTP  (cytosol)
   Genes: KMAKEL_13510

4. CTP:pyruvate 2-O-phosphotransferase, EC 2.7.1.40
   H+ + Phosphoenolpyruvate + CDP => Pyruvate + CTP  (cytosol)
   Genes: KMAKEL_13510

5. UTP:pyruvate 2-O-phosphotransferase, EC 2.7.1.40
   H+ + UDP + Phosphoenolpyruvate => Pyruvate + UTP  (cytosol)
   Genes: KMAKEL_13510

6. ITP:pyruvate 2-O-phosphotransferase, EC 2.7.1.40
   H+ + Phosphoenolpyruvate + IDP => Pyruvate + ITP  (cytosol)
   Genes: KMAKEL_13510

7. dATP:pyruvate 2-O-phosphotransferase, EC 2.7.1.40
   H+ + Phosphoenolpyruvate + dADP => Pyruvate + dATP  (cytosol)
   Genes: KMAKEL_13510

8. dGTP:pyruvate 2-O-phosphotransferase, EC 2.7.1.40
   H+ + Phosphoenolpyruvate + dGDP => Pyruvate + dGTP  (cytosol)
   Genes: KMAKEL_13510

9. NTP:pyruvate O2-phosphotransferase, EC 2.7.1.40
   H+ + Phosphoenolpyruvate + NDP => Pyruvate + NTP  (cytosol)
   Genes: KMAKEL_13510

10. D-glucose-6-phosphate aldose-ketose-isomerase, EC 5.3.1.9
   D-glucose-6-phosphate <=> D-fructose-6-phosphate  (cytosol)
   Genes: KMAKEL_10555

11. beta-D-Glucose 6-phosphate ketol-isomerase, EC 5.3.1.9
   beta-D-Glucose 6-phosphate <=> D-fructose-6-phosphate  (cytosol)
   Genes: KMAKEL_10555

12. D-fructose-1,6-bisphosphate D-glyceraldehyde-3-phosphate-lyase (glycerone-phosphate-forming), EC 4.1.2.13, 4.1.2.7
   D-fructose-1,6-bisphosphate <=> Glycerone-phosphate + Glyceraldehyde3-phosphate  (cytosol)
   Genes: KMAKEL_03410

13. D-glyceraldehyde-3-phosphate aldose-ketose-isomerase, EC 5.3.1.1
   Glyceraldehyde3-phosphate <=> Glycerone-phosphate  (cytosol)
   Genes: KMAKEL_15715

14. Sedoheptulose 1,7-bisphosphate D-glyceraldehyde-3-phosphate-lyase, EC 4.1.2.13, 4.1.2.7
   Sedoheptulose 1,7-bisphosphate <=> Glycerone-phosphate + D-Erythrose4-phosphate  (cytosol)
   Genes: KMAKEL_03410

15. D-Fructose 1-phosphate D-glyceraldehyde-3-phosphate-lyase, EC 4.1.2.13, 4.1.2.7
   D-fructose-1-phosphate <=> Glycerone-phosphate + D-Glyceraldehyde  (cytosol)
   Genes: KMAKEL_03410

16. beta-D-fructose-1,6-bisphosphate D-glyceraldehyde-3-phosphate-lyase (glycerone-phosphate-forming), EC 4.1.2.13, 4.1.2.7
   1,6-di-O-phosphonato-beta-D-fructofuranose <=> Glycerone-phosphate + Glyceraldehyde3-phosphate  (cytosol)
   Genes: KMAKEL_03410

17. 2-Phospho-D-glycerate 2,3-phosphomutase, EC 5.4.2.12
   2-Phospho-D-glycerate <=> 3-Phosphoglycerate  (cytosol)
   Genes: KMAKEL_15750

18. alpha-D-Glucose 6-phosphate ketol-isomerase, EC 5.3.1.9
   D-glucose-6-phosphate <=> beta-D-Glucose 6-phosphate  (cytosol)
   Genes: KMAKEL_10555

19. 3-Phospho-D-erythronate hydro-lyase, EC 4.2.1.11
   3-Phospho-D-erythronate <=> H2O + Phosphoenol-4-deoxy-3-tetrulosonate  (cytosol)
   Genes: KMAKEL_01770 or KMAKEL_20325

20. alpha-D-Glucose 6-phosphate ketol-isomerase, EC 5.3.1.9
   6-O-phosphonato-alpha-D-glucopyranose <=> 6-O-phosphonato-beta-D-fructofuranose  (cytosol)
   Genes: KMAKEL_10555

Genes: KMAKEL_13510, KMAKEL_01770, KMAKEL_20325, KMAKEL_10555, KMAKEL_15715, KMAKEL_03410, KMAKEL_15750

Subsystem: glycolysis V (Pyrococcus)